One subsystem of BPE_RA4 (Devlin-Moyer/macaw), a genome-scale metabolic model of an organism or community that the file does not name: 3 reactions and 3 genes.

reaction | equation | compartment | EC | gene rule | PMID
D-Fructose 6-phosphate:D-glyceraldehyde-3-phosphate glycolaldehyde transferase | D-Fructose 6-phosphate + D-Glyceraldehyde 3-phosphate <-> D-Xylulose 5-phosphate + D-Erythrose 4-phosphate | system | 2.2.1.1 | BP0999 | -
sedoheptulose 1,7-bisphosphate D-glyceraldehyde-3-phosphate-lyase | Sedoheptulose 1,7-bisphosphate <-> Glycerone phosphate + D-Erythrose 4-phosphate | system | 4.1.2.13 | BP1519 | -
Sedoheptulose 1,7-bisphosphate 1-phosphohydrolase | H2O + Sedoheptulose 1,7-bisphosphate <-> Orthophosphate + Sedoheptulose 7-phosphate | system | 3.1.3.11, 3.1.3.37 | BP0868 | -

Genes: BP0999, BP1519, BP0868

Subsystem: Carbon fixation in photosynthetic organisms